One subsystem of Phenylobacterium-zucineum (paromita98/RECONSTRUCTION-OF-GENOME-SCALE-METABOLIC-MODEL), a genome-scale metabolic model of Phenylobacterium zucineum: 4 reactions and 3 genes.

1. beta-alanine:2-oxoglutarate aminotransferase, EC 2.6.1.120
   2-Oxoglutarate + beta-Alanine <-> L-Glutamate + 3-Oxopropanoate  (cytosol)

2. 3-Oxopropanoate:NAD+ oxidoreductase (decarboxylating, CoA-acetylating), EC 1.2.1.18
   NAD + CoA + 3-Oxopropanoate -> CO2 + NADH + Acetyl-CoA  (cytosol)
   Genes: NC_011144_1_202671_204122 or NC_011144_1_2230139_2228661 or NC_011144_1_2827371_2826100

3. 3-Oxopropanoate:NADP+ oxidoreductase (decarboxylating, CoA-acetylating), EC 1.2.1.18
   NADP + CoA + 3-Oxopropanoate -> CO2 + NADPH + Acetyl-CoA  (cytosol)
   Genes: NC_011144_1_202671_204122 or NC_011144_1_2230139_2228661 or NC_011144_1_2827371_2826100

4. 3-oxopropanoate:NADP+ oxidoreductase (CoA-malonylating), EC 1.2.1.18
   NADP + CoA + 3-Oxopropanoate <-> H+ + NADPH + Malonyl-CoA  (cytosol)
   Genes: NC_011144_1_202671_204122 or NC_011144_1_2230139_2228661 or NC_011144_1_2827371_2826100

Genes: NC_011144_1_202671_204122, NC_011144_1_2230139_2228661, NC_011144_1_2827371_2826100

Subsystem: beta-alanine degradation I